One subsystem of AGORA2 Enterococcus faecium E1133, a genome-scale metabolic model of Enterococcus faecium E1133, version 2.01: 58 reactions and 32 genes.

reaction | equation | compartment | EC | gene rule | PMID
Adenylate Kinase | AMP + ATP ⇌ 2 ADP | cytosol | 2.7.4.3 | 1138890.3.2617_17.peg | -
Adentylate Kinase (GTP) | AMP + GTP ⇌ ADP + GDP | cytosol | 2.7.4.10, 2.7.4.4 | 1138890.3.2617_17.peg | -
Adenylate Cyclase | ATP → 3,5-cyclic AMP(1-) + Diphosphate | cytosol | 4.6.1.1 | OGS_RS04245 or OGS_RS04245 | -
ADPribose Diphosphatase | ADPribose + Water → AMP + 2 proton + alpha-D-Ribose 5-phosphate | cytosol | 3.6.1.13 | OGS_RS10450 | -
3, 5-Bisphosphate Nucleotidase | Water + adenosine 3,5-bismonophosphate(4-) → AMP + hydrogenphosphate | cytosol | 3.1.3.7, 3.1.3.97 | - | -
ATPcytidine 5-Phosphotransferase | ATP + Cytidine → ADP + CMP + proton | cytosol | 2.7.1.213, 2.7.1.48 | OGS_RS14355 | -
cytidine kinase (GTP) | Cytidine + GTP → CMP + GDP + proton | cytosol | 2.7.1.213, 2.7.1.48 | OGS_RS14355 | -
Cytidylate Kinase (CMP) | ATP + CMP ⇌ ADP + CDP | cytosol | 2.7.4.14, 2.7.4.25 | OGS_RS07965 | -
adenylate kinase (CTP) | AMP + CTP ⇌ ADP + CDP | cytosol | - | 1138890.3.2617_17.peg | -
Nucleoside-Diphosphate Kinase (ATP:CDP) | ATP + CDP ⇌ ADP + CTP | cytosol | 2.7.4.6 | OGS_RS10855 | -
ribonucleoside-triphosphate reductase (CTP) | CTP + Reduced thioredoxin → dCTP + Water + Oxidized thioredoxin | cytosol | 1.17.4.2 | OGS_RS11365 | -
adenylate kinase (dCTP) | AMP + dCTP ⇌ ADP + dCDP | cytosol | - | 1138890.3.2617_17.peg | -
Cytidylate Kinase (dCMP) | ATP + dCMP ⇌ ADP + dCDP | cytosol | 2.7.4.13, 2.7.4.14, 2.7.4.25 | OGS_RS07965 | -
Nucleoside-Diphosphate Kinase (ATP:dCDP) | ATP + dCDP ⇌ ADP + dCTP | cytosol | 2.7.4.6 | OGS_RS10855 | -
Ribonucleoside-Diphosphate Reductase (CDP) | CDP + Reduced thioredoxin → dCDP + Water + Oxidized thioredoxin | cytosol | 1.17.4.1 | OGS_RS04430 and OGS_RS04435 and OGS_RS10945 | -
Deoxyadenosine Kinase | ATP + 2-deoxyadenosine → ADP + dAMP(2-) + proton | cytosol | 2.7.1.145, 2.7.1.74, 2.7.1.76 | (OGS_RS10815 or OGS_RS15580 or OGS_RS14615) and (OGS_RS15580 or OGS_RS10815 or OGS_RS14615) | -
ATP:AMP Phosphotransferase Ec:2.7.4.11 | ATP + dAMP(2-) ⇌ ADP + dADP | cytosol | 2.7.4.11 | OGS_RS18335 | -
adenylate kinase (dATP) | AMP + dATP ⇌ ADP + dADP | cytosol | - | 1138890.3.2617_17.peg | -
guanylate kinase (GMPdATP) | dATP + GMP ⇌ dADP + GDP | cytosol | 2.7.4.8 | OGS_RS12970 or OGS_RS06435 | -
Nucleoside-Diphosphate Kinase (ATP:dADP) | ATP + dADP ⇌ ADP + dATP | cytosol | 2.7.4.6 | OGS_RS10855 | -
Deoxyuridine Kinase (ATP:Deoxyuridine) | ATP + Deoxyuridine → ADP + dUMP + proton | cytosol | 2.7.1.145, 2.7.1.21 | OGS_RS13855 | -
Thymidylate Synthase | dUMP + 5,10-Methylenetetrahydrofolate → 7,8-Dihydrofolate + dTMP | cytosol | 2.1.1.45 | 1138890.3.828_20.peg | -
DTMP Kinase | ATP + dTMP → ADP + dTDP | cytosol | 2.7.4.12, 2.7.4.13, 2.7.4.9 | OGS_RS11325 | -
adenylate kinase (dTTP) | AMP + dTTP ⇌ ADP + dTDP | cytosol | - | 1138890.3.2617_17.peg | -
Nucleoside-Diphosphate Kinase (ATP:dTDP) | ATP + dTDP ⇌ ADP + dTTP | cytosol | 2.7.4.6 | OGS_RS10855 | -
Deoxyuridine Phosphorylase | Deoxyuridine + hydrogenphosphate ⇌ 2-Deoxy-D-ribose 1-phosphate + uracil | cytosol | 2.4.2.1, 2.4.2.2, 2.4.2.3, 2.4.2.4 | (OGS_RS18180 or OGS_RS18175) or OGS_RS18135 | -
Nucleoside-Diphosphate Kinase (ATP:GDP) | ATP + GDP ⇌ ADP + GTP | cytosol | 2.7.4.6 | OGS_RS10855 | -
Nucleoside-Diphosphate Kinase (ATP:UDP) | ATP + UDP ⇌ ADP + UTP | cytosol | 2.7.4.6 | 1138890.3.1070_16.peg | -
CTP Synthase (NH3) | ATP + Ammonium + UTP → ADP + CTP + 2 proton + hydrogenphosphate | cytosol | 6.3.4.2 | OGS_RS11230 | -
UTPcytidine 5-phosphotransferase | Cytidine + UTP → CMP + proton + UDP | cytosol | 2.7.1.48 | OGS_RS14355 | -
ribonucleoside-triphosphate reductase (UTP) | Reduced thioredoxin + UTP → dUTP + Water + Oxidized thioredoxin | cytosol | 1.17.4.2 | OGS_RS11365 | -
adenylate kinase (dUTP) | AMP + dUTP ⇌ ADP + dUDP | cytosol | - | 1138890.3.2617_17.peg | -
Nucleoside-Diphosphate Kinase (ATP:dUDP) | ATP + dUDP ⇌ ADP + dUTP | cytosol | 2.7.4.6 | OGS_RS10855 | -
Uridine triphosphate:AMP phosphotransferase | AMP + UTP ⇌ ADP + UDP | cytosol | 2.7.4.10 | 1138890.3.2617_17.peg | -
Purine-Nucleoside Phosphorylase (Adenosine) | Adenosine + hydrogenphosphate ⇌ Adenine + alpha-D-Ribose 1-phosphate | cytosol | 2.4.2.1 | OGS_RS18175 or OGS_RS18180 | -
adenine deaminase | Adenine + Water + proton → Hypoxanthine + Ammonium | cytosol | 3.5.4.2 | OGS_RS04045 | -
Purine-Nucleoside Phosphorylase (Xanthosine) | hydrogenphosphate + xanthosine ⇌ alpha-D-Ribose 1-phosphate + Xanthine | cytosol | 2.4.2.-, 2.4.2.1 | OGS_RS18175 or OGS_RS18180 | -
Ribonucleoside-Diphosphate Reductase (ADP) | ADP + Reduced thioredoxin → dADP + Water + Oxidized thioredoxin | cytosol | 1.17.4.1 | OGS_RS04430 and OGS_RS10945 and OGS_RS04435 | -
Ribonucleoside-Diphosphate Reductase (GDP) | GDP + Reduced thioredoxin → dGDP + Water + Oxidized thioredoxin | cytosol | 1.17.4.1 | OGS_RS04430 and OGS_RS04435 and OGS_RS10945 | -
adenylate kinase (dGTP) | AMP + dGTP ⇌ ADP + dGDP | cytosol | - | 1138890.3.2617_17.peg | -
Deoxyguanylate Kinase (dGMP:ATP) | ATP + dGMP ⇌ ADP + dGDP | cytosol | 2.7.4.12, 2.7.4.13, 2.7.4.8 | OGS_RS06435 or OGS_RS12970 | -
Nucleoside-Diphosphate Kinase (ATP:dGDP) | ATP + dGDP ⇌ ADP + dGTP | cytosol | 2.7.4.6 | OGS_RS10855 | -
Nucleoside triphosphate tripolyhydrolase | dGTP + Water → Deoxyguanosine + triphosphate(5-) | cytosol | 3.1.5.1 | OGS_RS16525 | -
ATP:Deoxyguanosine 5-Phosphotransferase | ATP + Deoxyguanosine → ADP + dGMP + proton | cytosol | 2.7.1.113 | (OGS_RS14615 or OGS_RS15580 or OGS_RS10815) and (OGS_RS14615 or OGS_RS10815 or OGS_RS15580) | -
adenylate kinase (Inorganic triphosphate) | AMP + triphosphate(5-) ⇌ ADP + Diphosphate | cytosol | 2.7.4.3 | OGS_RS18335 | -
Ribonucleoside-Diphosphate Reductase (UDP) | Reduced thioredoxin + UDP → dUDP + Water + Oxidized thioredoxin | cytosol | 1.17.4.1 | OGS_RS04435 and OGS_RS10945 and OGS_RS04430 | -
ribonucleoside-triphosphate reductase (ATP) | ATP + Reduced thioredoxin → dATP + Water + Oxidized thioredoxin | cytosol | 1.17.4.2 | OGS_RS11365 | -
ribonucleoside-triphosphate reductase (GTP) | GTP + Reduced thioredoxin → dGTP + Water + Oxidized thioredoxin | cytosol | 1.17.4.2 | OGS_RS11365 | -
Sulfate Adenylyltransferase | ATP + proton + sulfate → 5-adenylyl sulfate(2-) + Diphosphate | cytosol | 2.7.7.4 | 1138890.3.2478_11.peg | -
Thymidine Kinase (ATP:Thymidine) | ATP + Thymidine → ADP + dTMP + proton | cytosol | 2.7.1.145, 2.7.1.21 | OGS_RS13855 | -
uridylate kinase (UMP) | ATP + UMP → ADP + UDP | cytosol | 2.7.4.22 | 1138890.3.230_15.peg | -
Adenylosuccinate Synthase | L-aspartate + GTP + IMP → N6-(1,2-Dicarboxyethyl)-AMP + GDP + 2 proton + hydrogenphosphate | cytosol | 6.3.4.4 | 1138890.3.2548.peg | -
ITPcytidine 5-phosphotransferase | Cytidine + ITP(3-) → CMP + proton + IDP(3-) | cytosol | 2.7.4.14 | OGS_RS07965 | -
Nucleoside-Diphosphate Kinase (ATP:IDP) | ATP + IDP(3-) ⇌ ADP + ITP(3-) | cytosol | 2.7.4.6 | OGS_RS10855 | -
Guanylate Kinase (GMP:ATP) | ATP + GMP ⇌ ADP + GDP | cytosol | 2.7.4.8 | OGS_RS12970 or OGS_RS06435 | -
GMP Reductase | GMP + 2 proton + Nicotinamide adenine dinucleotide phosphate - reduced → IMP + Nicotinamide adenine dinucleotide phosphate + Ammonium | cytosol | 1.7.1.7 | 1138890.3.730.peg | -
IMP Dehydrogenase | Water + IMP + Nicotinamide adenine dinucleotide → proton + Nicotinamide adenine dinucleotide - reduced + Xanthosine 5-phosphate | cytosol | 1.1.1.205 | 1138890.3.2571_19.peg | -
GMP Synthase | ATP + L-glutamine + Water + Xanthosine 5-phosphate → AMP + L-glutamate + GMP + 2 proton + Diphosphate | cytosol | 6.3.5.2 | 1138890.3.2522_17.peg | -

Subsystem: Nucleotide interconversion